One subsystem of Lactobacillus rhamnosus strain 769_LRHA (Tjmoutinho/Lactobacillus), a genome-scale metabolic model of Lacticaseibacillus rhamnosus: 4 reactions and 9 genes.
The model file names no subsystems; reactions are grouped by the subsystem or pathway that their identifiers have in BiGG, VMH, KEGG or MetaCyc, so a group may be only a fragment of its pathway.

1. D-arabino-hex-3-ulose-6-phosphate isomerase, EC 5.3.1.27
   D-arabino-6-Phospho-hex-3-ulose ⇌ D-fructose-6-phosphate  (cytosol)
   Genes: 47715__SBML_DOToSBML_DOT__peg_._1880

2. ATP:D-fructose-6-phosphate 1-phosphotransferase, EC 2.7.1.11
   ATP + D-fructose-6-phosphate ⇌ ADP + H+ + D-fructose-1,6-bisphosphate  (cytosol)
   Genes: 47715__SBML_DOToSBML_DOT__peg_._720 or 47715__SBML_DOToSBML_DOT__peg_._966

3. D-Fructose-1,6-bisphosphate 1-phosphohydrolase, EC 3.1.3.11
   H2O + D-fructose-1,6-bisphosphate → Phosphate + D-fructose-6-phosphate  (cytosol)
   Genes: 47715__SBML_DOToSBML_DOT__peg_._1571 or 47715__SBML_DOToSBML_DOT__peg_._967

4. D-fructose-1,6-bisphosphate D-glyceraldehyde-3-phosphate-lyase (glycerone-phosphate-forming), EC 4.1.2.13
   D-fructose-1,6-bisphosphate ⇌ Glycerone-phosphate + Glyceraldehyde3-phosphate  (cytosol)
   Genes: 47715__SBML_DOToSBML_DOT__peg_._2276 or 47715__SBML_DOToSBML_DOT__peg_._2450 or 47715__SBML_DOToSBML_DOT__peg_._2812 or 47715__SBML_DOToSBML_DOT__peg_._92

Genes: 47715__SBML_DOToSBML_DOT__peg_._720, 47715__SBML_DOToSBML_DOT__peg_._966, 47715__SBML_DOToSBML_DOT__peg_._1571, 47715__SBML_DOToSBML_DOT__peg_._967, 47715__SBML_DOToSBML_DOT__peg_._2276, 47715__SBML_DOToSBML_DOT__peg_._2450, 47715__SBML_DOToSBML_DOT__peg_._2812, 47715__SBML_DOToSBML_DOT__peg_._92, 47715__SBML_DOToSBML_DOT__peg_._1880

Subsystem: Methane metabolism